Styrene degradation in Myxococcus stipitatus (strain DSM 14675 / JCM 12634 / Mx s8)
Subsystem of Path2Models BMID000000142476, a genome-scale metabolic model of Myxococcus stipitatus (strain DSM 14675 / JCM 12634 / Mx s8). It holds 5 reactions and 9 genes.
The model assigns no subsystems; reactions are grouped by the KEGG pathway of their KEGG reaction, so a group may be only a fragment of its pathway. Arrows are two-way because the pipeline did not curate directions.

- H(+) + 4-maleylacetoacetate ⇌ homogentisate + dioxygen in the intracellular. Homogentisate:oxygen 1,2-oxidoreductase (decyclizing) (EC 1.13.11.5), encoded by MYSTI_05366.
- H2O + 4-fumarylacetoacetate(2-) ⇌ H(+) + acetoacetate + fumarate(2-) in the intracellular. 4-fumarylacetoacetate fumarylhydrolase (EC 3.7.1.2), encoded by MYSTI_06969.
- H(+) + H2O + 2-phenylacetamide ⇌ H(+) + NH4(+) + phenylacetate in the intracellular. 2-phenylacetamide amidohydrolase (EC 3.5.1.4), encoded by MYSTI_03332 or MYSTI_04407 or MYSTI_07000.
- H2O + acrylamide ⇌ acrylate + NH4(+) in the intracellular. R05551 (EC 3.5.1.4, 3.5.1.49), encoded by MYSTI_03332 or MYSTI_04407 or MYSTI_07000.
- acetate + acryloyl-CoA(4-) ⇌ acrylate + acetyl-CoA(4-) in the intracellular. R05509 (EC 2.8.3.12), encoded by MYSTI_01992 or MYSTI_01993 or MYSTI_03693 or MYSTI_03694.